RNA degradation - Microbacterium sp. CGR1
KEGG pathway mim03018
Organism: Microbacterium sp. CGR1 (Prokaryotes > Bacteria > Actinomycetota > Microbacterium)
The steps and any description are KEGG's general ones. This genome's genes are matched to them by orthology.
Class: Genetic Information Processing > Folding, sorting and degradation

Genes:
- AKG07_05640: ribonuclease G [K08300; EC 3.1.26.12]
- eno (AKG07_00665): enolase [K01689; EC 4.2.1.11]
- AKG07_02530: polynucleotide phosphorylase [K00962; EC 2.7.7.8]
- AKG07_03420: cold-shock protein [K05592; EC 5.6.2.7]
- AKG07_00230: ATP-dependent DNA helicase RecQ [K03654; EC 5.6.2.4]
- AKG07_15200: ATP-dependent DNA helicase RecQ [K03654; EC 5.6.2.4]
- AKG07_02115: transcription termination factor Rho [K03628]
- AKG07_02595: ribonuclease [K12574; EC 3.1.-.-]
- dnaK (AKG07_11535): molecular chaperone DnaK [K04043]
- groEL (AKG07_07695): molecular chaperone GroEL [K04077; EC 5.6.1.7]
- AKG07_07890: polyphosphate kinase [K00937; EC 2.7.4.1]
- AKG07_12560: RNA nucleotidyltransferase [K00974; EC 2.7.7.72, 3.1.3.-, 3.1.4.-]
